KBase model GCF_000027305.1: Pyruvate metabolism
Organism: Haemophilus influenzae Rd KW20
8 reactions and 10 genes.
The model file names no subsystems; reactions are grouped by the subsystem or pathway that their identifiers have in BiGG, VMH, KEGG or MetaCyc, so a group may be only a fragment of its pathway.

- Phosphate + Oxaloacetate + H+ <-> H2O + CO2 + Phosphoenolpyruvate in the cytosol. phosphate:oxaloacetate carboxy-lyase (adding phosphate;phosphoenolpyruvate-forming) (EC 4.1.1.31), encoded by HI1636.
- 2 Cytochrome c3+ + L-Lactate <-> Pyruvate + 2 H+ + 2 Cytochrome c2+ in the cytosol. (S)-Lactate:ferricytochrome-c 2-oxidoreductase (EC 1.1.2.3), encoded by HI1739.1.
- 2 Cytochrome c3+ + D-Lactate <-> Pyruvate + 2 H+ + 2 Cytochrome c2+ in the cytosol. (R)-Lactate:ferricytochrome-c 2-oxidoreductase (EC 1.1.2.4), encoded by HI0085 and HI1649.
- NAD + D-Lactate <-> NADH + Pyruvate + H+ in the cytosol. (R)-Lactate:NAD+ oxidoreductase (EC 1.1.1.28), encoded by HI0085 and HI1649.
- Acetyl-CoA + Formate <-> CoA + Pyruvate in the cytosol. Acetyl-CoA:formate C-acetyltransferase (EC 2.3.1.54), encoded by (HI0180 and HI0017) or HI0179.
- NADP + L-Malate -> NADPH + CO2 + Pyruvate in the cytosol. (S)-Malate:NADP+ oxidoreductase(oxaloacetate-decarboxylating) (EC 1.1.1.40), encoded by HI1245.
- H2O + (R)-S-Lactoylglutathione -> GSH + H+ + D-Lactate in the cytosol. (R)-S-Lactoylglutathione hydrolase (EC 3.1.2.6), encoded by HI1274.
- (R)-S-Lactoylglutathione <-> GSH + 2-Oxopropanal in the cytosol. (R)-S-Lactoylglutathione methylglyoxal-lyase (isomerizing) (EC 4.4.1.5), encoded by HI0323.

Genes: HI0085, HI1649, HI1636, HI1739.1, HI1245, HI1274, HI0180, HI0017, HI0179, HI0323